Path2Models BMID000000140711: Alanine, aspartate and glutamate metabolism
Organism: Salmonella typhimurium (strain SL1344)
32 reactions and 59 genes.
The model assigns no subsystems; reactions are grouped by the KEGG pathway of their KEGG reaction, so a group may be only a fragment of its pathway. Arrows are two-way because the pipeline did not curate directions.

1. 5-phosphoribosylamine:diphosphate phospho-alpha-D-ribosyltransferase (glutamate-amidating), EC 2.4.2.14
   H2O + L-glutamine zwitterion + 5-phosphoribosyl diphosphate ⇌ diphosphate(3-) + 5-phosphonato-D-ribosylaminium(1-) + L-glutamate  (intracellular)
   Genes: SL1344_2331 or MetaCyc_GH9O_607_MONOMER
   KEGG R01072

2. hydrogen-carbonate:L-glutamine amido-ligase (ADP-forming, carbamate-phosphorylating), EC 6.3.5.5
   H2O + 2 ATP + L-glutamine zwitterion + bicarbonate ⇌ 2 H(+) + carbamoyl phosphate(2-) + 2 ADP + L-glutamate + phosphate  (intracellular)
   Genes: SL1344_0067 or SL1344_0068 or MetaCyc_GH9O_81_MONOMER or MetaCyc_GH9O_82_MONOMER
   KEGG R00575

3. carbamoyl-phosphate:L-aspartate carbamoyltransferase, EC 2.1.3.2
   H(+) + N-carbamoyl-L-aspartate(2-) + phosphate ⇌ carbamoyl phosphate(2-) + L-aspartate(1-)  (intracellular)
   Genes: SL1344_4390 or SL1344_4391 or MetaCyc_GH9O_5602_MONOMER or MetaCyc_GH9O_5603_MONOMER
   KEGG R01397

4. IMP:L-aspartate ligase (GDP-forming), EC 6.3.4.4
   H(+) + IMP(2-) + L-aspartate(1-) + GTP ⇌ 2 H(+) + GDP(2-) + N(6)-(1,2-dicarboxylatoethyl)-AMP(4-) + phosphate  (intracellular)
   Genes: SL1344_4299 or MetaCyc_GH9O_5488_MONOMER
   KEGG R01135

5. N6-(1,2-dicarboxyethyl)AMP AMP-lyase (fumarate-forming), EC 4.3.2.2
   AMP + fumarate(2-) ⇌ N(6)-(1,2-dicarboxylatoethyl)-AMP(4-)  (intracellular)
   Genes: SL1344_1170 or MetaCyc_GH9O_2279_MONOMER
   KEGG R01083

6. L-aspartate:ammonia ligase (AMP-forming), EC 6.3.1.1, 6.3.5.4
   H(+) + diphosphate(3-) + AMP + L-asparagine zwitterion ⇌ NH4(+) + ATP + L-aspartate(1-)  (intracellular)
   Genes: SL1344_3844 or SL1344_0662 or SL1344_1229 or SL1344_3081 or SL1344_3563 or MetaCyc_GH9O_2859_MONOMER or MetaCyc_GH9O_4811_MONOMER
   KEGG R00483

7. L-aspartate:L-glutamine amido-ligase (AMP-forming), EC 6.3.5.4
   H2O + ATP + L-glutamine zwitterion + L-aspartate(1-) ⇌ H(+) + diphosphate(3-) + AMP + L-asparagine zwitterion + L-glutamate  (intracellular)
   Genes: SL1344_0662 or SL1344_1229 or SL1344_3081 or SL1344_3563 or SL1344_3844 or SL1344_3302 or SL1344_3303 or MetaCyc_GH9O_2859_MONOMER or MetaCyc_GH9O_4811_MONOMER
   KEGG R00578

8. L-Asparagine amidohydrolase, EC 3.5.1.1, 3.5.1.38, 3.5.5.4
   NH4(+) + L-aspartate(1-) ⇌ L-asparagine zwitterion + H2O  (intracellular)
   Genes: SL1344_1229 or SL1344_3081 or SL1344_3563 or SL1344_0662 or SL1344_3844 or MetaCyc_GH9O_2047_MONOMER or MetaCyc_GH9O_2647_MONOMER or MetaCyc_GH9O_3861_MONOMER
   KEGG R00485

9. L-Alanine:2-oxoglutarate aminotransferase, EC 2.6.1.2
   pyruvate + L-glutamate ⇌ 2-oxoglutarate + L-alanine zwitterion  (intracellular)
   Genes: SL1344_2300
   KEGG R00258

10. L-Glutamate:NADP+ oxidoreductase (transaminating), EC 1.4.1.13
   H(+) + 2-oxoglutarate + L-glutamine zwitterion + NADPH ⇌ NADP(+) + 2 L-glutamate  (intracellular)
   Genes: SL1344_3302 or SL1344_3303 or SL1344_1234 or SL1344_1723 or SL1344_0662 or MetaCyc_GH9O_4143_MONOMER or MetaCyc_GH9O_4144_MONOMER
   KEGG R00114

11. L-glutamate:NAD+ oxidoreductase (transaminating), EC 1.4.1.14
   H(+) + NADH(2-) + 2-oxoglutarate + L-glutamine zwitterion ⇌ NAD(+) + 2 L-glutamate  (intracellular)
   Genes: SL1344_3302 or SL1344_3303 or SL1344_1234 or SL1344_1723 or SL1344_0662 or MetaCyc_GH9O_4143_MONOMER or MetaCyc_GH9O_4144_MONOMER
   KEGG R00093

12. L-glutamate:NAD+ oxidoreductase (deaminating), EC 1.4.1.2, 1.4.1.3, 1.4.1.4
   H2O + NAD(+) + L-glutamate ⇌ H(+) + NADH(2-) + NH4(+) + 2-oxoglutarate  (intracellular)
   Genes: SL1344_1723 or SL1344_1234 or SL1344_3302 or SL1344_3303 or MetaCyc_GH9O_2041_MONOMER
   KEGG R00243

13. L-Glutamate:NADP+ oxidoreductase (deaminating), EC 1.4.1.13, 1.4.1.2, 1.4.1.3, 1.4.1.4
   H2O + NADP(+) + L-glutamate ⇌ H(+) + NH4(+) + 2-oxoglutarate + NADPH  (intracellular)
   Genes: SL1344_1723 or SL1344_1234 or SL1344_3302 or SL1344_3303 or MetaCyc_GH9O_2041_MONOMER or MetaCyc_GH9O_4143_MONOMER or MetaCyc_GH9O_4144_MONOMER
   KEGG R00248

14. 4-aminobutanoate:2-oxoglutarate aminotransferase, EC 2.6.1.19
   4-oxobutanoate + L-glutamate ⇌ 4-aminobutanoate + 2-oxoglutarate  (intracellular)
   Genes: SL1344_2776 or MetaCyc_GH9O_3460_MONOMER
   KEGG R01648

15. 4-aminobutyrate transaminase (pyruvate dependent), EC 2.6.1.-, 2.6.1.96
   4-oxobutanoate + L-alanine zwitterion ⇌ 4-aminobutanoate + pyruvate  (intracellular)
   Genes: SL1344_2776
   KEGG R10178

16. L-Alanine:glyoxylate aminotransferase, EC 2.6.1.44
   pyruvate + glycine ⇌ L-alanine zwitterion + glyoxylate  (intracellular)
   Genes: SL1344_2300
   KEGG R00369

17. L-Alanine:NAD+ oxidoreductase (deaminating), EC 1.4.1.1
   H2O + L-alanine zwitterion + NAD(+) ⇌ H(+) + NADH(2-) + NH4(+) + pyruvate  (intracellular)
   Genes: SL1344_2300
   KEGG R00396

18. Succinate-semialdehyde:NAD+ oxidoreductase, EC 1.2.1.16, 1.2.1.24
   2 H(+) + NADH(2-) + succinate(2-) ⇌ 4-oxobutanoate + H2O + NAD(+)  (intracellular)
   Genes: SL1344_2775 or SL1344_4450
   KEGG R00713

19. (S)-1-pyrroline-5-carboxylate:NAD+ oxidoreductase, EC 1.5.1.-, 1.5.1.12
   2 H2O + (S)-1-pyrroline-5-carboxylate + NAD(+) ⇌ H(+) + NADH(2-) + L-glutamate  (intracellular)
   Genes: SL1344_1062
   KEGG R00707

20. L-Glutamate:ammonia ligase (ADP-forming), EC 6.3.1.2
   H(+) + L-glutamine zwitterion + ADP + phosphate ⇌ NH4(+) + ATP + L-glutamate  (intracellular)
   Genes: SL1344_3954 or SL1344_1455 or MetaCyc_GH9O_4960_MONOMER
   KEGG R00253

21. L-Glutamine amidohydrolase, EC 1.4.1.13, 1.4.7.1, 3.5.1.2, 3.5.1.38, 4.3.3.6, 6.3.5.4, 6.3.5.5
   H2O + L-glutamine zwitterion ⇌ NH4(+) + L-glutamate  (intracellular)
   Genes: SL1344_1455 or SL1344_3954 or MetaCyc_GH9O_81_MONOMER or MetaCyc_GH9O_82_MONOMER or MetaCyc_GH9O_1776_MONOMER or MetaCyc_GH9O_2859_MONOMER or MetaCyc_GH9O_4143_MONOMER or MetaCyc_GH9O_4144_MONOMER or MetaCyc_GH9O_4811_MONOMER
   KEGG R00256

22. (S)-1-pyrroline-5-carboxylate:NADP+ oxidoreductase, EC 1.5.1.12
   2 H2O + (S)-1-pyrroline-5-carboxylate + NADP(+) ⇌ H(+) + NADPH + L-glutamate  (intracellular)
   Genes: SL1344_1062 or MetaCyc_GH9O_2420_MONOMER
   KEGG R00708

23. L-glutamine:D-fructose-6-phosphate isomerase (deaminating), EC 2.6.1.16
   L-glutamine zwitterion + beta-D-fructofuranose 6-phosphate(2-) ⇌ 2-ammonio-2-deoxy-D-glucopyranose 6-phosphate(1-) + L-glutamate  (intracellular)
   Genes: SL1344_3828 or SL1344_0666 or SL1344_1158 or MetaCyc_GH9O_4792_MONOMER
   KEGG R00768

24. L-Aspartate:2-oxoglutarate aminotransferase, EC 2.6.1.1
   oxaloacetate + L-glutamate ⇌ 2-oxoglutarate + L-aspartate(1-)  (intracellular)
   Genes: SL1344_2300 or MetaCyc_GH9O_5222_MONOMER
   KEGG R00355

25. aspartate racemase, EC 5.1.1.13
   D-aspartate(1-) ⇌ L-aspartate(1-)  (intracellular)
   Genes: SL1344_4441
   KEGG R00491

26. L-Aspartic acid:oxygen oxidoreductase (deaminating), EC 1.4.3.15, 1.4.3.16, 1.4.3.2
   H2O + dioxygen + L-aspartate(1-) ⇌ NH4(+) + hydrogen peroxide + oxaloacetate  (intracellular)
   Genes: SL1344_2605
   KEGG R00357

27. L-Aspartate ammonia-lyase, EC 3.5.1.38, 4.3.1.1
   NH4(+) + fumarate(2-) ⇌ L-aspartate(1-)  (intracellular)
   Genes: SL1344_4263 or MetaCyc_GH9O_5444_MONOMER
   KEGG R00490

28. L-Citrulline:L-aspartate ligase (AMP-forming), EC 6.3.4.5
   H(+) + diphosphate(3-) + AMP + (N(omega)-L-arginino)succinate(1-) ⇌ L-citrulline zwitterion + ATP + L-aspartate(1-)  (intracellular)
   Genes: SL1344_3262 or MetaCyc_GH9O_4092_MONOMER
   KEGG R01954

29. L-alanine:oxaloacetate aminotransferase, EC 2.6.1.12
   pyruvate + L-aspartate(1-) ⇌ L-alanine zwitterion + oxaloacetate  (intracellular)
   Genes: SL1344_2300
   KEGG R00400

30. Carbon-dioxide:ammonia ligase (ADP-forming,carbamate-phosphorylating), EC 6.3.4.16
   3 H(+) + carbamoyl phosphate(2-) + 2 ADP + phosphate ⇌ CO(2) + NH4(+) + H2O + 2 ATP  (intracellular)
   Genes: SL1344_0525 or SL1344_4396 or MetaCyc_GH9O_81_MONOMER or MetaCyc_GH9O_82_MONOMER
   KEGG R00149

31. Succinate-semialdehyde:NADP+ oxidoreductase, EC 1.2.1.16, 1.2.1.79
   2 H(+) + succinate(2-) + NADPH ⇌ 4-oxobutanoate + H2O + NADP(+)  (intracellular)
   Genes: SL1344_2775 or SL1344_4450 or MetaCyc_GH9O_1777_MONOMER or MetaCyc_GH9O_3459_MONOMER
   KEGG R00714

32. 2-(Nomega-L-arginino)succinate arginine-lyase (fumarate-forming), EC 4.3.2.1
   L-argininium(1+) + fumarate(2-) ⇌ (N(omega)-L-arginino)succinate(1-)  (intracellular)
   Genes: SL1344_4073 or MetaCyc_GH9O_5098_MONOMER
   KEGG R01086

Genes: SL1344_2331, MetaCyc_GH9O_607_MONOMER, SL1344_1170, MetaCyc_GH9O_2279_MONOMER, SL1344_4299, MetaCyc_GH9O_5488_MONOMER, SL1344_0067, SL1344_0068, MetaCyc_GH9O_81_MONOMER, MetaCyc_GH9O_82_MONOMER, SL1344_4390, SL1344_4391, MetaCyc_GH9O_5602_MONOMER, MetaCyc_GH9O_5603_MONOMER, SL1344_3844, SL1344_0662, SL1344_1229, SL1344_3081, SL1344_3563, MetaCyc_GH9O_2859_MONOMER, MetaCyc_GH9O_4811_MONOMER, SL1344_3302, SL1344_3303, MetaCyc_GH9O_2047_MONOMER, MetaCyc_GH9O_2647_MONOMER, MetaCyc_GH9O_3861_MONOMER, SL1344_4441, SL1344_2605, SL1344_3262, MetaCyc_GH9O_4092_MONOMER, SL1344_4263, MetaCyc_GH9O_5444_MONOMER, SL1344_4073, MetaCyc_GH9O_5098_MONOMER, SL1344_2300, SL1344_2775, SL1344_4450, MetaCyc_GH9O_1777_MONOMER, MetaCyc_GH9O_3459_MONOMER, SL1344_1234, SL1344_1723, MetaCyc_GH9O_4143_MONOMER, MetaCyc_GH9O_4144_MONOMER, MetaCyc_GH9O_2041_MONOMER, SL1344_2776, MetaCyc_GH9O_3460_MONOMER, SL1344_3954, SL1344_1455, MetaCyc_GH9O_4960_MONOMER, MetaCyc_GH9O_1776_MONOMER, SL1344_1062, MetaCyc_GH9O_2420_MONOMER, SL1344_3828, SL1344_0666, SL1344_1158, MetaCyc_GH9O_4792_MONOMER, SL1344_0525, SL1344_4396, MetaCyc_GH9O_5222_MONOMER